Fatty acid metabolism - Vicugna pacos (alpaca) (part 1 of 2)
KEGG pathway vpc01212
Organism: Vicugna pacos (alpaca) (Eukaryotes > Animals > Mammals > Artiodactyla)
The steps and any description are KEGG's general ones. This genome's genes are matched to them by orthology.
Class: Pathway map

Fatty acid biosynthesis, elongation (module M00083, complete in this genome)
(1) Acetyl-[acyl-carrier protein] + Malonyl-[acyl-carrier protein] => Acetoacetyl-[acp]. Acetyl-[acyl-carrier protein] + Malonyl-[acyl-carrier protein] <=> Acetoacetyl-[acp] + CO2 + Acyl-carrier protein (R04355, EC 2.3.1.179, 2.3.1.85). Catalysed by fatty acid synthase, animal type: FASN (102531336); 3-oxoacyl-[acyl-carrier-protein] synthase II: OXSM (102543056).
(2) Acetoacetyl-[acp] => (3R)-3-Hydroxybutanoyl-[acyl-carrier protein]. (3R)-3-Hydroxybutanoyl-[acyl-carrier protein] + NADP+ <=> Acetoacetyl-[acp] + NADPH + H+ (R04533, EC 2.3.1.85, 1.1.1.-). Catalysed by fatty acid synthase, animal type: FASN; carbonyl reductase 4 / 3-oxoacyl-[acyl-carrier protein] reductase beta subunit: CBR4 (102537023).
(3) (3R)-3-Hydroxybutanoyl-[acyl-carrier protein] => But-2-enoyl-[acyl-carrier protein]. (3R)-3-Hydroxybutanoyl-[acyl-carrier protein] <=> But-2-enoyl-[acyl-carrier protein] + H2O (R04428, EC 2.3.1.85, 4.2.1.-). Catalysed by fatty acid synthase, animal type: FASN; 3-hydroxyacyl-thioester dehydratase, animal type: HTD2 (116283967).
(4) But-2-enoyl-[acyl-carrier protein] => Butyryl-[acp]. Butyryl-[acp] + NADP+ <=> But-2-enoyl-[acyl-carrier protein] + NADPH + H+ (R04430, EC 2.3.1.85, 1.3.1.-). Catalysed by fatty acid synthase, animal type: FASN; mitochondrial enoyl-[acyl-carrier protein] reductase / trans-2-enoyl-CoA reductase: MECR (102530923).
(5) Butyryl-[acp] + Malonyl-[acyl-carrier protein] => 3-Oxohexanoyl-[acp]. Butyryl-[acp] + Malonyl-[acyl-carrier protein] <=> 3-Oxohexanoyl-[acp] + CO2 + Acyl-carrier protein (R04952, EC 2.3.1.179, 2.3.1.85). Catalysed by fatty acid synthase, animal type: FASN; 3-oxoacyl-[acyl-carrier-protein] synthase II: OXSM.
(6) 3-Oxohexanoyl-[acp] => (3R)-3-Hydroxyhexanoyl-[acyl-carrier protein]. (3R)-3-Hydroxyhexanoyl-[acyl-carrier protein] + NADP+ <=> 3-Oxohexanoyl-[acp] + NADPH + H+ (R04953, EC 2.3.1.85, 1.1.1.-). Catalysed by fatty acid synthase, animal type: FASN; carbonyl reductase 4 / 3-oxoacyl-[acyl-carrier protein] reductase beta subunit: CBR4.
(7) (3R)-3-Hydroxyhexanoyl-[acyl-carrier protein] => trans-Hex-2-enoyl-[acp]. (3R)-3-Hydroxyhexanoyl-[acyl-carrier protein] <=> trans-Hex-2-enoyl-[acp] + H2O (R04954, EC 2.3.1.85, 4.2.1.-). Catalysed by fatty acid synthase, animal type: FASN; 3-hydroxyacyl-thioester dehydratase, animal type: HTD2.
(8) trans-Hex-2-enoyl-[acp] => Hexanoyl-[acp]. Hexanoyl-[acp] + NADP+ <=> trans-Hex-2-enoyl-[acp] + NADPH + H+ (R04956, EC 2.3.1.85, 1.3.1.-). Catalysed by fatty acid synthase, animal type: FASN; mitochondrial enoyl-[acyl-carrier protein] reductase / trans-2-enoyl-CoA reductase: MECR.
(9) Hexanoyl-[acp] + Malonyl-[acyl-carrier protein] => 3-Oxooctanoyl-[acp]. Hexanoyl-[acp] + Malonyl-[acyl-carrier protein] <=> 3-Oxooctanoyl-[acp] + CO2 + Acyl-carrier protein (R04957, EC 2.3.1.179, 2.3.1.85). Catalysed by fatty acid synthase, animal type: FASN; 3-oxoacyl-[acyl-carrier-protein] synthase II: OXSM.
(10) 3-Oxooctanoyl-[acp] => (3R)-3-Hydroxyoctanoyl-[acyl-carrier protein]. (3R)-3-Hydroxyoctanoyl-[acyl-carrier protein] + NADP+ <=> 3-Oxooctanoyl-[acp] + NADPH + H+ (R04536, EC 2.3.1.85, 1.1.1.-). Catalysed by fatty acid synthase, animal type: FASN; carbonyl reductase 4 / 3-oxoacyl-[acyl-carrier protein] reductase beta subunit: CBR4.
(11) (3R)-3-Hydroxyoctanoyl-[acyl-carrier protein] => trans-Oct-2-enoyl-[acp]. (3R)-3-Hydroxyoctanoyl-[acyl-carrier protein] <=> trans-Oct-2-enoyl-[acp] + H2O (R04537, EC 2.3.1.85, 4.2.1.-). Catalysed by fatty acid synthase, animal type: FASN; 3-hydroxyacyl-thioester dehydratase, animal type: HTD2.
(12) trans-Oct-2-enoyl-[acp] => Octanoyl-[acp]. Octanoyl-[acp] + NADP+ <=> trans-Oct-2-enoyl-[acp] + NADPH + H+ (R04959, EC 2.3.1.85, 1.3.1.-). Catalysed by fatty acid synthase, animal type: FASN; mitochondrial enoyl-[acyl-carrier protein] reductase / trans-2-enoyl-CoA reductase: MECR.
(13) Octanoyl-[acp] + Malonyl-[acyl-carrier protein] => 3-Oxodecanoyl-[acp]. Octanoyl-[acp] + Malonyl-[acyl-carrier protein] <=> 3-Oxodecanoyl-[acp] + CO2 + Acyl-carrier protein (R04960, EC 2.3.1.179, 2.3.1.85). Catalysed by fatty acid synthase, animal type: FASN; 3-oxoacyl-[acyl-carrier-protein] synthase II: OXSM.
(14) 3-Oxodecanoyl-[acp] => (3R)-3-Hydroxydecanoyl-[acyl-carrier protein]. (3R)-3-Hydroxydecanoyl-[acyl-carrier protein] + NADP+ <=> 3-Oxodecanoyl-[acp] + NADPH (R04534, EC 2.3.1.85, 1.1.1.-). Catalysed by fatty acid synthase, animal type: FASN; carbonyl reductase 4 / 3-oxoacyl-[acyl-carrier protein] reductase beta subunit: CBR4.
(15) (3R)-3-Hydroxydecanoyl-[acyl-carrier protein] => trans-Dec-2-enoyl-[acp]. (3R)-3-Hydroxydecanoyl-[acyl-carrier protein] <=> trans-Dec-2-enoyl-[acp] + H2O (R04535, EC 2.3.1.85, 4.2.1.-). Catalysed by fatty acid synthase, animal type: FASN; 3-hydroxyacyl-thioester dehydratase, animal type: HTD2.
(16) trans-Dec-2-enoyl-[acp] => Decanoyl-[acp]. Decanoyl-[acp] + NADP+ <=> trans-Dec-2-enoyl-[acp] + NADPH + H+ (R04962, EC 2.3.1.85, 1.3.1.-). Catalysed by fatty acid synthase, animal type: FASN; mitochondrial enoyl-[acyl-carrier protein] reductase / trans-2-enoyl-CoA reductase: MECR.
(17) Decanoyl-[acp] + Malonyl-[acyl-carrier protein] => 3-Oxododecanoyl-[acp]. Decanoyl-[acp] + Malonyl-[acyl-carrier protein] <=> 3-Oxododecanoyl-[acp] + CO2 + Acyl-carrier protein (R04963, EC 2.3.1.179, 2.3.1.85). Catalysed by fatty acid synthase, animal type: FASN; 3-oxoacyl-[acyl-carrier-protein] synthase II: OXSM.
(18) 3-Oxododecanoyl-[acp] => (3R)-3-Hydroxydodecanoyl-[acyl-carrier protein]. (3R)-3-Hydroxydodecanoyl-[acyl-carrier protein] + NADP+ <=> 3-Oxododecanoyl-[acp] + NADPH + H+ (R04964, EC 2.3.1.85, 1.1.1.-). Catalysed by fatty acid synthase, animal type: FASN; carbonyl reductase 4 / 3-oxoacyl-[acyl-carrier protein] reductase beta subunit: CBR4.
(19) (3R)-3-Hydroxydodecanoyl-[acyl-carrier protein] => trans-Dodec-2-enoyl-[acp]. (3R)-3-Hydroxydodecanoyl-[acyl-carrier protein] <=> trans-Dodec-2-enoyl-[acp] + H2O (R04965, EC 2.3.1.85, 4.2.1.-). Catalysed by fatty acid synthase, animal type: FASN; 3-hydroxyacyl-thioester dehydratase, animal type: HTD2.
(20) trans-Dodec-2-enoyl-[acp] => Dodecanoyl-[acyl-carrier protein]. Dodecanoyl-[acyl-carrier protein] + NADP+ <=> trans-Dodec-2-enoyl-[acp] + NADPH + H+ (R04725, EC 2.3.1.85, 1.3.1.-). Catalysed by fatty acid synthase, animal type: FASN; mitochondrial enoyl-[acyl-carrier protein] reductase / trans-2-enoyl-CoA reductase: MECR.
(21) Dodecanoyl-[acyl-carrier protein] + Malonyl-[acyl-carrier protein] => 3-Oxotetradecanoyl-[acp]. Dodecanoyl-[acyl-carrier protein] + Malonyl-[acyl-carrier protein] <=> 3-Oxotetradecanoyl-[acp] + CO2 + Acyl-carrier protein (R04726, EC 2.3.1.179, 2.3.1.85). Catalysed by fatty acid synthase, animal type: FASN; 3-oxoacyl-[acyl-carrier-protein] synthase II: OXSM.
(22) 3-Oxotetradecanoyl-[acp] => (3R)-3-Hydroxytetradecanoyl-[acyl-carrier protein]. (3R)-3-Hydroxytetradecanoyl-[acyl-carrier protein] + NADP+ <=> 3-Oxotetradecanoyl-[acp] + NADPH + H+ (R04566, EC 2.3.1.85, 1.1.1.-). Catalysed by fatty acid synthase, animal type: FASN; carbonyl reductase 4 / 3-oxoacyl-[acyl-carrier protein] reductase beta subunit: CBR4.
(23) (3R)-3-Hydroxytetradecanoyl-[acyl-carrier protein] => trans-Tetradec-2-enoyl-[acp]. (3R)-3-Hydroxytetradecanoyl-[acyl-carrier protein] <=> trans-Tetradec-2-enoyl-[acp] + H2O (R04568, EC 2.3.1.85, 4.2.1.-). Catalysed by fatty acid synthase, animal type: FASN; 3-hydroxyacyl-thioester dehydratase, animal type: HTD2.
(24) trans-Tetradec-2-enoyl-[acp] => Tetradecanoyl-[acp]. Tetradecanoyl-[acp] + NADP+ <=> trans-Tetradec-2-enoyl-[acp] + NADPH + H+ (R04967, EC 2.3.1.85, 1.3.1.-). Catalysed by fatty acid synthase, animal type: FASN; mitochondrial enoyl-[acyl-carrier protein] reductase / trans-2-enoyl-CoA reductase: MECR.
(25) Tetradecanoyl-[acp] + Malonyl-[acyl-carrier protein] => 3-Oxohexadecanoyl-[acp]. Tetradecanoyl-[acp] + Malonyl-[acyl-carrier protein] <=> 3-Oxohexadecanoyl-[acp] + CO2 + Acyl-carrier protein (R04968, EC 2.3.1.179, 2.3.1.85). Catalysed by fatty acid synthase, animal type: FASN; 3-oxoacyl-[acyl-carrier-protein] synthase II: OXSM.
(26) 3-Oxohexadecanoyl-[acp] => (3R)-3-Hydroxypalmitoyl-[acyl-carrier protein]. (3R)-3-Hydroxypalmitoyl-[acyl-carrier protein] + NADP+ <=> 3-Oxohexadecanoyl-[acp] + NADPH + H+ (R04543, EC 2.3.1.85, 1.1.1.-). Catalysed by fatty acid synthase, animal type: FASN; carbonyl reductase 4 / 3-oxoacyl-[acyl-carrier protein] reductase beta subunit: CBR4.
(27) (3R)-3-Hydroxypalmitoyl-[acyl-carrier protein] => trans-Hexadec-2-enoyl-[acp]. (3R)-3-Hydroxypalmitoyl-[acyl-carrier protein] <=> trans-Hexadec-2-enoyl-[acp] + H2O (R04544, EC 2.3.1.85, 4.2.1.-). Catalysed by fatty acid synthase, animal type: FASN; 3-hydroxyacyl-thioester dehydratase, animal type: HTD2.
(28) trans-Hexadec-2-enoyl-[acp] => Hexadecanoyl-[acp]. Hexadecanoyl-[acp] + NADP+ <=> trans-Hexadec-2-enoyl-[acp] + NADPH + H+ (R04970, EC 2.3.1.85, 1.3.1.-). Catalysed by fatty acid synthase, animal type: FASN; mitochondrial enoyl-[acyl-carrier protein] reductase / trans-2-enoyl-CoA reductase: MECR.

beta-Oxidation (module M00087, complete in this genome)
(1) Palmitoyl-CoA => trans-Hexadec-2-enoyl-CoA. Palmitoyl-CoA + FAD <=> trans-Hexadec-2-enoyl-CoA + FADH2 (R01279, EC 1.3.3.6, 1.3.8.7, 1.3.8.8, 1.3.8.9). Catalysed by acyl-CoA oxidase: ACOX1 (102536864), ACOX3 (102537847); acyl-CoA dehydrogenase: ACADM (102527974); long-chain-acyl-CoA dehydrogenase: ACADL (102544504); very long chain acyl-CoA dehydrogenase: ACADVL (102539565).
(2) trans-Hexadec-2-enoyl-CoA <=> (S)-3-Hydroxyhexadecanoyl-CoA. (S)-3-Hydroxyhexadecanoyl-CoA <=> trans-Hexadec-2-enoyl-CoA + H2O (R04738, EC 4.2.1.17). Catalysed by enoyl-CoA hydratase: ECHS1 (102545214); enoyl-CoA hydratase / 3-hydroxyacyl-CoA dehydrogenase / 3,2-trans-enoyl-CoA isomerase: EHHADH (102535563); enoyl-CoA hydratase / long-chain 3-hydroxyacyl-CoA dehydrogenase: HADHA (102539775).
(3) (S)-3-Hydroxyhexadecanoyl-CoA <=> 3-Oxopalmitoyl-CoA. (S)-3-Hydroxyhexadecanoyl-CoA + NAD+ <=> 3-Oxopalmitoyl-CoA + NADH + H+ (R04737, EC 1.1.1.211, 1.1.1.35). Catalysed by 3-hydroxyacyl-CoA dehydrogenase: HADH (102541653); enoyl-CoA hydratase / 3-hydroxyacyl-CoA dehydrogenase / 3,2-trans-enoyl-CoA isomerase: EHHADH; enoyl-CoA hydratase / long-chain 3-hydroxyacyl-CoA dehydrogenase: HADHA.
(4) 3-Oxopalmitoyl-CoA <=> Tetradecanoyl-CoA + Acetyl-CoA. Tetradecanoyl-CoA + Acetyl-CoA <=> CoA + 3-Oxopalmitoyl-CoA (R03991, EC 2.3.1.16). Catalysed by acetyl-CoA acyltransferase 2: ACAA2 (102536826); acetyl-CoA acyltransferase: HADHB (102540024); acetyl-CoA acyltransferase 1: ACAA1 (102538718).
(5) Tetradecanoyl-CoA => trans-Tetradec-2-enoyl-CoA. Tetradecanoyl-CoA + FAD <=> trans-Tetradec-2-enoyl-CoA + FADH2 (R03990, EC 1.3.3.6, 1.3.8.7, 1.3.8.8, 1.3.8.9). Catalysed by acyl-CoA oxidase: ACOX1, ACOX3; acyl-CoA dehydrogenase: ACADM; long-chain-acyl-CoA dehydrogenase: ACADL; very long chain acyl-CoA dehydrogenase: ACADVL.
(6) trans-Tetradec-2-enoyl-CoA <=> (S)-3-Hydroxytetradecanoyl-CoA. (S)-3-Hydroxytetradecanoyl-CoA <=> trans-Tetradec-2-enoyl-CoA + H2O (R04740, EC 4.2.1.17). Catalysed by enoyl-CoA hydratase: ECHS1; enoyl-CoA hydratase / 3-hydroxyacyl-CoA dehydrogenase / 3,2-trans-enoyl-CoA isomerase: EHHADH; enoyl-CoA hydratase / long-chain 3-hydroxyacyl-CoA dehydrogenase: HADHA.
(7) (S)-3-Hydroxytetradecanoyl-CoA <=> 3-Oxotetradecanoyl-CoA. (S)-3-Hydroxytetradecanoyl-CoA + NAD+ <=> 3-Oxotetradecanoyl-CoA + NADH (R04739, EC 1.1.1.211, 1.1.1.35). Catalysed by 3-hydroxyacyl-CoA dehydrogenase: HADH; enoyl-CoA hydratase / 3-hydroxyacyl-CoA dehydrogenase / 3,2-trans-enoyl-CoA isomerase: EHHADH; enoyl-CoA hydratase / long-chain 3-hydroxyacyl-CoA dehydrogenase: HADHA.
(8) 3-Oxotetradecanoyl-CoA <=> Lauroyl-CoA + Acetyl-CoA. Lauroyl-CoA + Acetyl-CoA <=> CoA + 3-Oxotetradecanoyl-CoA (R03858, EC 2.3.1.16). Catalysed by acetyl-CoA acyltransferase 2: ACAA2; acetyl-CoA acyltransferase: HADHB; acetyl-CoA acyltransferase 1: ACAA1.
(9) Lauroyl-CoA => 2-trans-Dodecenoyl-CoA. Lauroyl-CoA + FAD <=> 2-trans-Dodecenoyl-CoA + FADH2 (R03857, EC 1.3.3.6, 1.3.8.7, 1.3.8.8). Catalysed by acyl-CoA oxidase: ACOX1, ACOX3; acyl-CoA dehydrogenase: ACADM; long-chain-acyl-CoA dehydrogenase: ACADL.
(10) 2-trans-Dodecenoyl-CoA <=> (S)-3-Hydroxydodecanoyl-CoA. (S)-3-Hydroxydodecanoyl-CoA <=> 2-trans-Dodecenoyl-CoA + H2O (R04170, EC 4.2.1.17). Catalysed by enoyl-CoA hydratase: ECHS1; enoyl-CoA hydratase / 3-hydroxyacyl-CoA dehydrogenase / 3,2-trans-enoyl-CoA isomerase: EHHADH; enoyl-CoA hydratase / long-chain 3-hydroxyacyl-CoA dehydrogenase: HADHA.
(11) (S)-3-Hydroxydodecanoyl-CoA <=> 3-Oxododecanoyl-CoA. (S)-3-Hydroxydodecanoyl-CoA + NAD+ <=> 3-Oxododecanoyl-CoA + NADH + H+ (R04741, EC 1.1.1.211, 1.1.1.35). Catalysed by 3-hydroxyacyl-CoA dehydrogenase: HADH; enoyl-CoA hydratase / 3-hydroxyacyl-CoA dehydrogenase / 3,2-trans-enoyl-CoA isomerase: EHHADH; enoyl-CoA hydratase / long-chain 3-hydroxyacyl-CoA dehydrogenase: HADHA.
(12) 3-Oxododecanoyl-CoA <=> Decanoyl-CoA + Acetyl-CoA. Decanoyl-CoA + Acetyl-CoA <=> CoA + 3-Oxododecanoyl-CoA (R04742, EC 2.3.1.16). Catalysed by acetyl-CoA acyltransferase 2: ACAA2; acetyl-CoA acyltransferase: HADHB; acetyl-CoA acyltransferase 1: ACAA1.
(13) Decanoyl-CoA => trans-Dec-2-enoyl-CoA. Decanoyl-CoA + FAD <=> trans-Dec-2-enoyl-CoA + FADH2 (R04754, EC 1.3.3.6, 1.3.8.7, 1.3.8.8). Catalysed by acyl-CoA oxidase: ACOX1, ACOX3; acyl-CoA dehydrogenase: ACADM; long-chain-acyl-CoA dehydrogenase: ACADL.
(14) trans-Dec-2-enoyl-CoA <=> (S)-Hydroxydecanoyl-CoA. (S)-Hydroxydecanoyl-CoA <=> trans-Dec-2-enoyl-CoA + H2O (R04744, EC 4.2.1.17). Catalysed by enoyl-CoA hydratase: ECHS1; enoyl-CoA hydratase / 3-hydroxyacyl-CoA dehydrogenase / 3,2-trans-enoyl-CoA isomerase: EHHADH; enoyl-CoA hydratase / long-chain 3-hydroxyacyl-CoA dehydrogenase: HADHA.
(15) (S)-Hydroxydecanoyl-CoA <=> 3-Oxodecanoyl-CoA. (S)-Hydroxydecanoyl-CoA + NAD+ <=> 3-Oxodecanoyl-CoA + NADH + H+ (R04743, EC 1.1.1.211, 1.1.1.35). Catalysed by 3-hydroxyacyl-CoA dehydrogenase: HADH; enoyl-CoA hydratase / 3-hydroxyacyl-CoA dehydrogenase / 3,2-trans-enoyl-CoA isomerase: EHHADH; enoyl-CoA hydratase / long-chain 3-hydroxyacyl-CoA dehydrogenase: HADHA.
(16) 3-Oxodecanoyl-CoA <=> Octanoyl-CoA + Acetyl-CoA. Octanoyl-CoA + Acetyl-CoA <=> CoA + 3-Oxodecanoyl-CoA (R03778, EC 2.3.1.16). Catalysed by acetyl-CoA acyltransferase 2: ACAA2; acetyl-CoA acyltransferase: HADHB; acetyl-CoA acyltransferase 1: ACAA1.
(17) Octanoyl-CoA => trans-Oct-2-enoyl-CoA. Octanoyl-CoA + FAD <=> trans-Oct-2-enoyl-CoA + FADH2 (R03777, EC 1.3.3.6, 1.3.8.7, 1.3.8.8). Catalysed by acyl-CoA oxidase: ACOX1, ACOX3; acyl-CoA dehydrogenase: ACADM; long-chain-acyl-CoA dehydrogenase: ACADL.
(18) trans-Oct-2-enoyl-CoA <=> (S)-3-Hydroxyoctanoyl-CoA. (S)-3-Hydroxyoctanoyl-CoA <=> trans-Oct-2-enoyl-CoA + H2O (R04746, EC 4.2.1.17). Catalysed by enoyl-CoA hydratase: ECHS1; enoyl-CoA hydratase / 3-hydroxyacyl-CoA dehydrogenase / 3,2-trans-enoyl-CoA isomerase: EHHADH; enoyl-CoA hydratase / long-chain 3-hydroxyacyl-CoA dehydrogenase: HADHA.
(19) (S)-3-Hydroxyoctanoyl-CoA <=> 3-Oxooctanoyl-CoA. (S)-3-Hydroxyoctanoyl-CoA + NAD+ <=> 3-Oxooctanoyl-CoA + NADH + H+ (R04745, EC 1.1.1.211, 1.1.1.35). Catalysed by 3-hydroxyacyl-CoA dehydrogenase: HADH; enoyl-CoA hydratase / 3-hydroxyacyl-CoA dehydrogenase / 3,2-trans-enoyl-CoA isomerase: EHHADH; enoyl-CoA hydratase / long-chain 3-hydroxyacyl-CoA dehydrogenase: HADHA.
(20) 3-Oxooctanoyl-CoA <=> Hexanoyl-CoA + Acetyl-CoA. Hexanoyl-CoA + Acetyl-CoA <=> CoA + 3-Oxooctanoyl-CoA (R04747, EC 2.3.1.16). Catalysed by acetyl-CoA acyltransferase 2: ACAA2; acetyl-CoA acyltransferase: HADHB; acetyl-CoA acyltransferase 1: ACAA1.
(21) Hexanoyl-CoA => trans-Hex-2-enoyl-CoA. Hexanoyl-CoA + FAD <=> trans-Hex-2-enoyl-CoA + FADH2 (R04751, EC 1.3.3.6, 1.3.8.1, 1.3.8.5, 1.3.8.7, 1.3.8.8). Catalysed by acyl-CoA oxidase: ACOX1, ACOX3; butyryl-CoA dehydrogenase: ACADS (102530365); acyl-CoA dehydrogenase: ACADM; long-chain-acyl-CoA dehydrogenase: ACADL; short-chain 2-methylacyl-CoA dehydrogenase: ACADSB (102530289).
(22) trans-Hex-2-enoyl-CoA <=> (S)-Hydroxyhexanoyl-CoA. (S)-Hydroxyhexanoyl-CoA <=> trans-Hex-2-enoyl-CoA + H2O (R04749, EC 4.2.1.17). Catalysed by enoyl-CoA hydratase: ECHS1; enoyl-CoA hydratase / 3-hydroxyacyl-CoA dehydrogenase / 3,2-trans-enoyl-CoA isomerase: EHHADH; enoyl-CoA hydratase / long-chain 3-hydroxyacyl-CoA dehydrogenase: HADHA.
(23) (S)-Hydroxyhexanoyl-CoA <=> 3-Oxohexanoyl-CoA. (S)-Hydroxyhexanoyl-CoA + NAD+ <=> 3-Oxohexanoyl-CoA + NADH + H+ (R04748, EC 1.1.1.211, 1.1.1.35). Catalysed by 3-hydroxyacyl-CoA dehydrogenase: HADH; enoyl-CoA hydratase / 3-hydroxyacyl-CoA dehydrogenase / 3,2-trans-enoyl-CoA isomerase: EHHADH; enoyl-CoA hydratase / long-chain 3-hydroxyacyl-CoA dehydrogenase: HADHA.
(24) 3-Oxohexanoyl-CoA <=> Butanoyl-CoA + Acetyl-CoA. Acetyl-CoA + Butanoyl-CoA <=> CoA + 3-Oxohexanoyl-CoA (R01177, EC 2.3.1.16, 2.3.1.9). Catalysed by acetyl-CoA C-acetyltransferase: ACAT1 (102528228), ACAT2 (102542741); acetyl-CoA acyltransferase 2: ACAA2; acetyl-CoA acyltransferase: HADHB; acetyl-CoA acyltransferase 1: ACAA1.
